One subsystem of AGORA2 Klebsiella pneumoniae hvKP1, a genome-scale metabolic model of Klebsiella pneumoniae hvKP1, version 2.01: 9 reactions and 12 genes.
Reactions are grouped by the subsystem they have in other AGORA2 strains.

- Fe2+ + Protoporphyrin -> 2 H+ + Protoheme in the cytoplasm. Ferrochelatase, Cytosol, encoded by G057_RS06845. MetaNetX MNXR70157.
- Farnesyl diphosphate + H2O + Protoheme -> Heme O + Diphosphate in the cytoplasm. Heme O synthase (EC 2.5.1.-), encoded by G057_RS06515. MetaNetX MNXR83103.
- L-Glutamate 1-semialdehyde <-> 5-Amino-4-oxopentanoate in the cytoplasm. glutamate-1-semialdehyde aminotransferase (EC 5.4.3.8), encoded by G057_RS07910. MetaNetX MNXR2422.
- 2 5-Amino-4-oxopentanoate -> 2 H2O + H+ + Porphobilinogen in the cytoplasm. Porphobilinogen Synthase (EC 4.2.1.24), encoded by WP_004214536.1 or G057_RS00250 or G057_RS02845 or WP_002917672.1. Rhea 24067; KEGG R00036; MetaNetX MNXR103095.
- H2O + 4 Porphobilinogen -> Hydroxymethylbilane + 4 Ammonium in the cytoplasm. Hydroxymethylbilane Synthase (EC 2.5.1.61, 4.3.1.8), encoded by G057_RS12155. Rhea 13188; KEGG R00084; MetaNetX MNXR100658.
- Hydroxymethylbilane -> H2O + Uroporphyrinogen III in the cytoplasm. Uroporphyrinogen-Iii Synthase (EC 4.2.1.75), encoded by WP_002883380.1 or G057_RS12150. KEGG R03165; MetaNetX MNXR105139.
- 4 H+ + Uroporphyrinogen III -> 4 CO2 + Coproporphyrinogen III in the cytoplasm. Uroporphyrinogen Decarboxylase (Uroporphyrinogen Iii) (EC 4.1.1.37), encoded by G057_RS11235. KEGG R03197; MetaNetX MNXR105140.
- Coproporphyrinogen III + 2 H+ + O2 -> 2 CO2 + 2 H2O + Protoporphyrinogen IX in the cytoplasm. Coproporphyrinogen Oxidase (O2 Required) (EC 1.3.3.3), encoded by G057_RS24700. Rhea 18260; KEGG R03220; MetaNetX MNXR96880.
- UroporphyrinogenI + 4 H+ -> 4 CO2 + Coproporphyrinogen I in the cytoplasm. uroporphyrinogen decarboxylase (uroporphyrinogen I) (EC 4.1.1.37), encoded by G057_RS11235. MetaNetX MNXR5289.

Genes: G057_RS24700, G057_RS06845, G057_RS07910, G057_RS06515, G057_RS12155, WP_004214536.1, G057_RS00250, G057_RS02845, WP_002917672.1, WP_002883380.1, G057_RS12150, G057_RS11235

Subsystem: Heme synthesis